Valine, leucine and isoleucine biosynthesis in an organism or community that the file does not name
Subsystem of Pseudomonas_E_qingdaonensis_S29_bc29_testmultiplegenomes (TheMEMOLab/SalmonMicrobialGenomeAtlas_SMGA), a genome-scale metabolic model of an organism or community that the file does not name. It holds 12 reactions and 11 genes.
The model file names no subsystems; reactions are grouped by the subsystem or pathway that their identifiers have in BiGG, VMH, KEGG or MetaCyc, so a group may be only a fragment of its pathway.

1. 2R 3S 3 methylmalate NAD plus oxidoreductase, EC 1.1.1.85
   CO2 + NADH + 2-Oxobutanoate <=> NAD+ + D-erythro-3-Methylmalate  (cytosol)
   Genes: Pseudomonas_E_qingdaonensis_S29_bc29__testmultiplegenomes.RAST.CDS.452

2. L Valine pyruvate aminotransferase, EC 2.6.1.66
   Pyruvate + L-Valine <=> L-Alanine + 3-Methyl-2-oxobutanoate  (cytosol)
   Genes: Pseudomonas_E_qingdaonensis_S29_bc29__testmultiplegenomes.RAST.CDS.5827

3. acetyl CoA 3 methyl 2 oxobutanoate C acetyltransferase thioester hydrolysing carboxymethyl forming, EC 2.3.3.13, 4.1.3.12
   H2O + Acetyl-CoA + 3-Methyl-2-oxobutanoate => H+ + CoA + 3-Carboxy-3-hydroxy-4-methylpentanoate  (cytosol)
   Genes: Pseudomonas_E_qingdaonensis_S29_bc29__testmultiplegenomes.RAST.CDS.3450

4. 2 Isopropylmalate hydro lyase, EC 4.2.1.33
   3-Carboxy-3-hydroxy-4-methylpentanoate <=> H2O + 2-Isopropylmaleate  (cytosol)
   Genes: Pseudomonas_E_qingdaonensis_S29_bc29__testmultiplegenomes.RAST.CDS.450 or (Pseudomonas_E_qingdaonensis_S29_bc29__testmultiplegenomes.RAST.CDS.449 and Pseudomonas_E_qingdaonensis_S29_bc29__testmultiplegenomes.RAST.CDS.450) or Pseudomonas_E_qingdaonensis_S29_bc29__testmultiplegenomes.RAST.CDS.449

5. 3 Isopropylmalate hydro lyase, EC 4.2.1.33
   3-Carboxy-2-hydroxy-4-methylpentanoate <=> H2O + 2-Isopropylmaleate  (cytosol)
   Genes: Pseudomonas_E_qingdaonensis_S29_bc29__testmultiplegenomes.RAST.CDS.450 or (Pseudomonas_E_qingdaonensis_S29_bc29__testmultiplegenomes.RAST.CDS.449 and Pseudomonas_E_qingdaonensis_S29_bc29__testmultiplegenomes.RAST.CDS.450) or Pseudomonas_E_qingdaonensis_S29_bc29__testmultiplegenomes.RAST.CDS.449

6. L Isoleucine NAD plus oxidoreductasedeaminating, EC 1.4.1.9
   H2O + NAD+ + L-Isoleucine <=> H+ + Ammonium + NADH + (S)-3-Methyl-2-oxopentanoate  (cytosol)
   Genes: Pseudomonas_E_qingdaonensis_S29_bc29__testmultiplegenomes.RAST.CDS.5932

7. 3 Isopropylmalate NAD plus oxidoreductase, EC 1.1.1.85
   NAD+ + 3-Carboxy-2-hydroxy-4-methylpentanoate <=> H+ + NADH + 3-Carboxy-4-methyl-2-oxopentanoate  (cytosol)
   Genes: Pseudomonas_E_qingdaonensis_S29_bc29__testmultiplegenomes.RAST.CDS.452

8. R01652
   H+ + 3-Carboxy-4-methyl-2-oxopentanoate => CO2 + 4-Methyl-2-oxopentanoate  (cytosol)
   Genes: unknown gene

9. 2 3 Dihydroxy 3 methylbutanoate NADP plus oxidoreductase isomerizing, EC 1.1.1.86
   NADP+ + (R)-2,3-Dihydroxy-3-methylbutanoate <=> H+ + NADPH + 2-Oxo-3-hydroxyisovalerate  (cytosol)
   Genes: Pseudomonas_E_qingdaonensis_S29_bc29__testmultiplegenomes.RAST.CDS.5844

10. 2 3 Dihydroxy 3 methylpentanoate NADP plus oxidoreductase isomerizing, EC 1.1.1.86
   NADP+ + (R)-2,3-Dihydroxy-3-methylpentanoate <=> H+ + NADPH + (R)-3-Hydroxy-3-methyl-2-oxopentanoate  (cytosol)
   Genes: Pseudomonas_E_qingdaonensis_S29_bc29__testmultiplegenomes.RAST.CDS.5844

11. 2 3 Dihydroxy 3 methylpentanoate hydro lyase, EC 4.2.1.9
   (R)-2,3-Dihydroxy-3-methylpentanoate => H2O + (S)-3-Methyl-2-oxopentanoate  (cytosol)
   Genes: Pseudomonas_E_qingdaonensis_S29_bc29__testmultiplegenomes.RAST.CDS.5216

12. pyruvate 2 oxobutanoate acetaldehydetransferase decarboxylating, EC 2.2.1.6
   H+ + Pyruvate + 2-Oxobutanoate => CO2 + (S)-2-Aceto-2-hydroxybutanoate  (cytosol)
   Genes: (Pseudomonas_E_qingdaonensis_S29_bc29__testmultiplegenomes.RAST.CDS.5842 or Pseudomonas_E_qingdaonensis_S29_bc29__testmultiplegenomes.RAST.CDS.5841) or Pseudomonas_E_qingdaonensis_S29_bc29__testmultiplegenomes.RAST.CDS.5843

Genes: Pseudomonas_E_qingdaonensis_S29_bc29__testmultiplegenomes.RAST.CDS.452, Pseudomonas_E_qingdaonensis_S29_bc29__testmultiplegenomes.RAST.CDS.3450, Pseudomonas_E_qingdaonensis_S29_bc29__testmultiplegenomes.RAST.CDS.5827, Pseudomonas_E_qingdaonensis_S29_bc29__testmultiplegenomes.RAST.CDS.5932, Pseudomonas_E_qingdaonensis_S29_bc29__testmultiplegenomes.RAST.CDS.450, Pseudomonas_E_qingdaonensis_S29_bc29__testmultiplegenomes.RAST.CDS.449, Pseudomonas_E_qingdaonensis_S29_bc29__testmultiplegenomes.RAST.CDS.5844, Pseudomonas_E_qingdaonensis_S29_bc29__testmultiplegenomes.RAST.CDS.5216, Pseudomonas_E_qingdaonensis_S29_bc29__testmultiplegenomes.RAST.CDS.5842, Pseudomonas_E_qingdaonensis_S29_bc29__testmultiplegenomes.RAST.CDS.5841, Pseudomonas_E_qingdaonensis_S29_bc29__testmultiplegenomes.RAST.CDS.5843